A KEGG organism pathway
Organism: Aliivibrio fischeri ES114 (Prokaryotes > Bacteria > other Gammaproteobacteria > Aliivibrio)
Derived from the reference map by orthology, which does not show that the pathway is active here.

[Reaction sequence 1]
1) 3-Phospho-D-glycerate => 3-Phosphonooxypyruvate. 3-Phospho-D-glycerate + NAD+ <=> 3-Phosphonooxypyruvate + NADH + H+ (R01513, EC 1.1.1.95). Catalysed by D-3-phosphoglycerate dehydrogenase / 2-oxoglutarate reductase: serA (VF_2106).
2) 3-Phosphonooxypyruvate => O-Phospho-L-serine. O-Phospho-L-serine + 2-Oxoglutarate <=> 3-Phosphonooxypyruvate + L-Glutamate (R04173, EC 2.6.1.52). Catalysed by phosphoserine aminotransferase: serC (VF_0899).
3) O-Phospho-L-serine => L-Serine. O-Phospho-L-serine + H2O <=> L-Serine + Orthophosphate (R00582, EC 3.1.3.3). Catalysed by phosphoserine phosphatase: serB (VF_0509).

[Reaction sequence 2 (genes listed for only part of it)]
1) Glycine => L-Serine. 5,10-Methylenetetrahydrofolate + Glycine + H2O <=> Tetrahydrofolate + L-Serine (R00945, EC 2.1.2.1). Catalysed by glycine hydroxymethyltransferase: glyA (VF_0695).
2) L-Serine => Hydroxypyruvate. L-Serine + Glyoxylate <=> Hydroxypyruvate + Glycine (R00588, EC 2.6.1.45). Catalysed by alanine-glyoxylate transaminase / serine-glyoxylate transaminase / serine-pyruvate transaminase: VF_0339.
3) Hydroxypyruvate => D-Glycerate. Reaction R01388. No gene is listed for this step.
4) D-Glycerate => 2-Phospho-D-glycerate. Reaction R08572. No gene is listed for this step.
5) 2-Phospho-D-glycerate <=> Phosphoenolpyruvate. 2-Phospho-D-glycerate <=> Phosphoenolpyruvate + H2O (R00658, EC 4.2.1.11). Catalysed by enolase 1/2/3: eno (VF_2075).
6) Phosphoenolpyruvate => Oxaloacetate. Orthophosphate + Oxaloacetate <=> H2O + Phosphoenolpyruvate + CO2 (R00345, EC 4.1.1.31). Catalysed by phosphoenolpyruvate carboxylase: ppc (VF_2308).
7) Oxaloacetate => (S)-Malate. (S)-Malate + NAD+ <=> Oxaloacetate + NADH + H+ (R00342, EC 1.1.1.37). Catalysed by malate dehydrogenase: mdh (VF_0276).
8) (S)-Malate => L-Malyl-CoA. Reaction R01256. No gene is listed for this step.
9) L-Malyl-CoA => Glyoxylate. Reaction R00473. No gene is listed for this step.
10) Glyoxylate => Glycine. Reaction R00588 (VF_0339), as in step 2 of reaction sequence 2.

[Reaction sequence 3 (genes listed for only part of it)]
1) Formaldehyde => Glycerone. Reaction R01440. No gene is listed for this step.
2) Glycerone => Glycerone phosphate. Reaction R01011. No gene is listed for this step.
3) Glycerone phosphate <=> D-Fructose 1,6-bisphosphate. D-Fructose 1,6-bisphosphate <=> Glycerone phosphate + D-Glyceraldehyde 3-phosphate (R01068, EC 4.1.2.13). Catalysed by fructose-bisphosphate aldolase, class II: fbaA (VF_0443).
4) D-Fructose 1,6-bisphosphate => D-Fructose 6-phosphate. D-Fructose 1,6-bisphosphate + H2O <=> D-Fructose 6-phosphate + Orthophosphate (R00762, EC 3.1.3.11). Catalysed by fructose-1,6-bisphosphatase II: glpX (VF_0209); fructose-1,6-bisphosphatase I: fbp (VF_0264).

[Further reactions]
- Acetate <=> Acetyl phosphate. ATP + Acetate <=> ADP + Acetyl phosphate (R00315, EC 2.7.2.1). Catalysed by acetate kinase: ackA (VF_0837), ackA2 (VF_A0794).
- Acetyl phosphate <=> Acetyl-CoA. Acetyl-CoA + Orthophosphate <=> CoA + Acetyl phosphate (R00230, EC 2.3.1.8). Catalysed by phosphate acetyltransferase: pta (VF_0836).
- Acetate <=> Acetyl-CoA. ATP + Acetate + CoA <=> AMP + Diphosphate + Acetyl-CoA (R00235, EC 6.2.1.1). Catalysed by acetyl-CoA synthetase: acs (VF_2383).
- (2R)-3-Sulfolactate => 3-Sulfopyruvate. (2R)-3-Sulfolactate + NAD+ <=> 3-Sulfopyruvate + NADH + H+ (R07136, EC 1.1.1.37). Catalysed by malate dehydrogenase: mdh.
- D-Fructose 6-phosphate => D-Fructose 1,6-bisphosphate. ATP + D-Fructose 6-phosphate <=> ADP + D-Fructose 1,6-bisphosphate (R00756, EC 2.7.1.11). Catalysed by 6-phosphofructokinase 1: pfkA (VF_2340).
- L-Serine => 5,10-Methylenetetrahydromethanopterin. L-Serine + 5,6,7,8-Tetrahydromethanopterin <=> 5,10-Methylenetetrahydromethanopterin + Glycine + H2O (R09099, EC 2.1.2.1). Catalysed by glycine hydroxymethyltransferase: glyA.
- 2-Phospho-D-glycerate <=> 3-Phospho-D-glycerate (R01518, EC 5.4.2.12). Catalysed by 2,3-bisphosphoglycerate-independent phosphoglycerate mutase: gpmM (VF_0202).
- Formate => CO2. Formate + NAD+ <=> H+ + CO2 + NADH (R00519, EC 1.17.1.9). Catalysed by formate dehydrogenase major subunit: fdnG (VF_1360), fdhF (VF_A0251); formate dehydrogenase iron-sulfur subunit: fdnH (VF_1359); formate dehydrogenase subunit gamma: fdnI (VF_1358).
- Pyruvate => Phosphoenolpyruvate. ATP + Pyruvate + H2O <=> AMP + Phosphoenolpyruvate + Orthophosphate (R00199, EC 2.7.9.2). Catalysed by pyruvate, water dikinase: VF_1242.
- Formaldehyde <=> S-(Hydroxymethyl)glutathione. Glutathione + Formaldehyde <=> S-(Hydroxymethyl)glutathione (R06982, EC 4.4.1.22). Catalysed by S-(hydroxymethyl)glutathione synthase: VF_A0007.
- S-(Hydroxymethyl)glutathione => S-Formylglutathione. S-(Hydroxymethyl)glutathione + NAD+ <=> S-Formylglutathione + NADH + H+ (R06983, EC 1.1.1.284). Catalysed by S-(hydroxymethyl)glutathione dehydrogenase / alcohol dehydrogenase: frmA (VF_0645), VF_0648.
- S-Formylglutathione => Formate. S-Formylglutathione + H2O <=> Formate + Glutathione (R00527, EC 3.1.2.12). Catalysed by S-formylglutathione hydrolase: yeiG (VF_0644).
- Trimethylamine N-oxide => Trimethylamine. Trimethylamine + 2 Ferricytochrome c + H2O <=> Trimethylamine N-oxide + 2 Ferrocytochrome c + 2 H+ (R02560, EC 1.7.2.3). Catalysed by trimethylamine-N-oxide reductase (cytochrome c): torA (VF_A0299); trimethylamine-N-oxide reductase (cytochrome c): torZ (VF_A0188), VF_A0990.

[Other genes on the map]
- torC (VF_A0298): trimethylamine N-oxide reductase, cytochrome c-type subunit [K03532]
- torD (VF_1571): chaperone involved in maturation of TorA subunit of trimethylamine N-oxide reductase system I [K03533]
- torY (VF_A0189): TMAO reductase III (TorYZ), cytochrome c-type subunit [K07821]

Name of this pathway: Methane metabolism - Aliivibrio fischeri ES114
KEGG pathway vfi00680
Class: Metabolism > Energy metabolism

[Modules complete in this genome]
- Serine biosynthesis, glycerate-3P => serine (M00020)
